AGORA2 Helicobacter pylori HP250AFii: Drug metabolism
Organism: Helicobacter pylori HP250AFii
4 reactions and 2 genes.
Reactions are grouped by the subsystem they have in other AGORA2 strains.

1. Chloramphenicol Microbiota nitroreduction
   Chloramphenicol + H+ + NADPH <-> H2O + NADP+ + Nitrosochloramphenicol  (cytoplasm)
   Genes: 1159066.3.1275.peg or 1159066.3.1276.peg

2. Cytochrome Cbb3 oxidase (Ubiquinol), periplasmatic
   4 H+ [cytoplasm] + 0.5 O2 [cytoplasm] + Ubiquinol-8 [cytoplasm] -> H2O [cytoplasm] + 4 H+ [periplasm] + Ubiquinone-8 [cytoplasm]

3. Clonazepam Microbiota nitroreduction
   Clonazepam + 3 H+ + 3 NADPH <-> 7-Aminoclonazepam + 2 H2O + 3 NADP+  (cytoplasm)
   Genes: 1159066.3.1275.peg or 1159066.3.1276.peg

4. Nitrazepam Microbiota nitroreduction
   3 H+ + 3 NADPH + Nitrazepam, Benzalin, Neozepam <-> 7-Amino Nitrozepam + 2 H2O + 3 NADP+  (cytoplasm)
   Genes: 1159066.3.1275.peg or 1159066.3.1276.peg